One subsystem of SRR9274730.asm1 (Gibbons-Lab/2021_microbiome_course_data), a genome-scale metabolic model of an organism or community that the file does not name: 28 reactions and 32 genes.
The model file names no subsystems; reactions are grouped by the subsystem or pathway that their identifiers have in BiGG, VMH, KEGG or MetaCyc, so a group may be only a fragment of its pathway.

reaction | equation | compartment | EC | gene rule | PMID
Adenylosuccinate synthase | L-Aspartate + GTP + IMP => N6-(1,2-Dicarboxyethyl)-AMP + GDP + 2 H+ + Phosphate | cytosol | 6.3.4.4 | k141_68_14 | -
Adenylsuccinate lyase | N6-(1,2-Dicarboxyethyl)-AMP <=> AMP + Fumarate | cytosol | 4.3.2.2 | k141_109_67 | -
Adenylosuccinate lyase | (S)-2-[5-Amino-1-(5-phospho-D-ribosyl)imidazole-4-carboxamido]succinate <=> 5-Amino-1-(5-Phospho-D-ribosyl)imidazole-4-carboxamide + Fumarate | cytosol | 4.3.2.2 | k141_109_67 | -
Phosphoribosylaminoimidazolecarboxamide formyltransferase | 10-Formyltetrahydrofolate + 5-Amino-1-(5-Phospho-D-ribosyl)imidazole-4-carboxamide <=> 5-Formamido-1-(5-phospho-D-ribosyl)imidazole-4-carboxamide + 5,6,7,8-Tetrahydrofolate | cytosol | 2.1.2.3 | k141_109_1 or k141_129_11 | -
IMP cyclohydrolase | H2O + IMP <=> 5-Formamido-1-(5-phospho-D-ribosyl)imidazole-4-carboxamide | cytosol | 2.1.2.3, 3.5.4.10 | k141_109_1 or k141_129_11 | -
Phosphoribosylglycinamide formyltransferase | 10-Formyltetrahydrofolate + N1-(5-Phospho-D-ribosyl)glycinamide <=> N2-Formyl-N1-(5-phospho-D-ribosyl)glycinamide + H+ + 5,6,7,8-Tetrahydrofolate | cytosol | 2.1.2.2 | k141_133_25 or k141_2_46 or k141_52_10 or k141_67_24 | -
Phosphoribosylformylglycinamidine synthase | ATP + N2-Formyl-N1-(5-phospho-D-ribosyl)glycinamide + L-Glutamine + H2O => ADP + 2-(Formamido)-N1-(5-phospho-D-ribosyl)acetamidine + L-Glutamate + 2 H+ + Phosphate | cytosol | 6.3.5.3 | k141_91_27 | -
Phosphoribosylaminoimidazole synthase | ATP + 2-(Formamido)-N1-(5-phospho-D-ribosyl)acetamidine => ADP + 5-amino-1-(5-phospho-D-ribosyl)imidazole + H+ + Phosphate | cytosol | 6.3.3.1 | k141_67_24 | -
Phosphoribosylaminoimidazole carboxylase | 5-amino-1-(5-phospho-D-ribosyl)imidazole + ATP + Bicarbonate => 5-phosphoribosyl-5-carboxyaminoimidazole + ADP + H+ + Phosphate | cytosol | 6.3.4.18 | k141_2_46 or k141_54_30 | -
Phosphoribosylaminoimidazole carboxylase (mutase rxn) | 5-amino-1-(5-phospho-D-ribosyl)imidazole-4-carboxylate <=> 5-phosphoribosyl-5-carboxyaminoimidazole | cytosol | 5.4.99.18 | k141_54_30 | -
Fumarate dependent DHORD | (S)-Dihydroorotate + Fumarate => Orotate + Succinate | cytosol | 1.3.98.1 | k141_52_29 or k141_61_4 | -
Orotate phosphoribosyltransferase | Orotidine 5'-phosphate + Diphosphate <=> Orotate + 5-Phospho-alpha-D-ribose 1-diphosphate | cytosol | 2.4.2.10 | k141_15_85 | -
Glutamine phosphoribosyldiphosphate amidotransferase | L-Glutamine + H2O + 5-Phospho-alpha-D-ribose 1-diphosphate => L-Glutamate + Diphosphate + 5-Phospho-beta-D-ribosylamine | cytosol | 2.4.2.14 | k141_27_7 or k141_52_163 | -
Phosphoribosylglycinamide synthase | ATP + Glycine + 5-Phospho-beta-D-ribosylamine <=> ADP + N1-(5-Phospho-D-ribosyl)glycinamide + H+ + Phosphate | cytosol | 6.3.4.13 | k141_67_24 | -
GAR transformylase-T | ATP + Formate + N1-(5-Phospho-D-ribosyl)glycinamide => ADP + N2-Formyl-N1-(5-phospho-D-ribosyl)glycinamide + H+ + Phosphate | cytosol | 2.1.2.- | k141_133_25 or k141_2_46 | -
Aspartate carbamoyltransferase | L-Aspartate + Carbamoyl phosphate => N-Carbamoyl-L-aspartate + H+ + Phosphate | cytosol | 2.1.3.2 | k141_52_161 or k141_61_32 or (k141_105_77 and k141_61_32) | -
Dihydroorotase | (S)-Dihydroorotate + H2O <=> N-Carbamoyl-L-aspartate + H+ | cytosol | 3.5.2.3 | k141_105_77 or k141_137_15 or k141_52_161 | -
CTP synthase (glutamine) | ATP + L-Glutamine + H2O + UTP => ADP + CTP + L-Glutamate + 2 H+ + Phosphate | cytosol | 6.3.4.2 | k141_61_46 | -
Dihydoorotic acid dehydrogenase (quinone8) | (S)-Dihydroorotate + Ubiquinone-8 => Orotate + Ubiquinol-8 | cytosol | - | k141_61_5 or (k141_61_4 and k141_61_5) | -
Dihydroorotic acid (menaquinone-8) | (S)-Dihydroorotate + Menaquinone 8 => Menaquinol 8 + Orotate | cytosol | - | k141_61_4 and k141_61_5 | -
Dihydoorotic acid dehydrogenase  irreversible | (S)-Dihydroorotate + O2 => Hydrogen peroxide + Orotate | cytosol | 1.3.99.11 | k141_61_4 and k141_61_5 | -
IMP dehydrogenase | H2O + IMP + NAD+ => H+ + NADH + Xanthosine 5'-phosphate | cytosol | 1.1.1.205 | k141_38_32 or k141_84_76 | -
GMP synthase | ATP + Ammonium + Xanthosine 5'-phosphate => AMP + GMP + 2 H+ + Diphosphate | cytosol | 6.3.5.2 | k141_4_44 or k141_4_45 | -
Guanylate kinase  GMPdATP | DATP + GMP <=> DADP + GDP | cytosol | 2.7.4.8 | k141_109_48 | -
GMP synthase | ATP + L-Glutamine + H2O + Xanthosine 5'-phosphate => AMP + L-Glutamate + GMP + 2 H+ + Diphosphate | cytosol | 6.3.5.2 | k141_4_44 or k141_4_45 | -
Orotidine-5'-phosphate decarboxylase | H+ + Orotidine 5'-phosphate => CO2 + UMP | cytosol | 4.1.1.23 | k141_91_11 | -
Phosphoribosylaminoimidazolesuccinocarboxamide synthase | 5-amino-1-(5-phospho-D-ribosyl)imidazole-4-carboxylate + L-Aspartate + ATP => (S)-2-[5-Amino-1-(5-phospho-D-ribosyl)imidazole-4-carboxamido]succinate + ADP + H+ + Phosphate | cytosol | 6.3.2.6 | k141_123_67 | -
YUMP synthetase | Alpha-D-Ribose 5-phosphate + Uracil <=> H2O + Pseudouridine 5 phosphate | cytosol | - | k141_123_64 or k141_151_70 or (k141_109_66 and k141_17_82) | -

Genes: k141_109_67, k141_68_14, k141_109_1, k141_129_11, k141_2_46, k141_54_30, k141_52_161, k141_61_32, k141_105_77, k141_61_46, k141_61_5, k141_61_4, k141_52_29, k141_137_15, k141_133_25, k141_52_10, k141_67_24, k141_109_48, k141_27_7, k141_52_163, k141_4_44, k141_4_45, k141_38_32, k141_84_76, k141_91_11, k141_15_85, k141_123_67, k141_91_27, k141_123_64, k141_151_70, k141_109_66, k141_17_82

Subsystem: Purine and Pyrimidine Biosynthesis